AGORA2 Streptococcus mutans TCI 152: Ascorbate and aldarate metabolism
Organism: Streptococcus mutans TCI 152
3 reactions and 4 genes.

1. L-ascorbate 6-phosphate lactonase, EC 3.1.1.-
   L-ascorbate-6-phosphate + H2O -> 3-keto-L-gulonate-6-phosphate + H+  (cytosol)
   Genes: K7K_RS0101175

2. galactarate dehydratase, EC 4.2.1.42
   D-Galactarate -> 5-Dehydro-4-deoxy-D-glucarate + H2O  (cytosol)
   Genes: WP_019805129.1 or K7K_RS0106365

3. L-Gulono-1,4-lactone lactonohydrolase
   L-gulono-1,4-lactone + H2O <-> L-gulonate + H+  (cytosol)
   Genes: WP_002267295.1